# Cysteine and methionine metabolism - Corynebacterium pseudotuberculosis PAT10
KEGG pathway cpz00270
Organism: Corynebacterium pseudotuberculosis PAT10 (Prokaryotes > Bacteria > Actinomycetota > Corynebacterium)
The steps and any description are KEGG's general ones. This genome's genes are matched to them by orthology.
Class: Metabolism > Amino acid metabolism

## Cysteine biosynthesis, serine => cysteine (module M00021, complete in this genome)
1. L-Serine <=> O-Acetyl-L-serine. L-Serine + Acetyl-CoA <=> O-Acetyl-L-serine + CoA (R00586, EC 2.3.1.30). Catalysed by serine O-acetyltransferase: cysE (CpPAT10_1700).
2. O-Acetyl-L-serine + Hydrogen sulfide => L-Cysteine. O-Acetyl-L-serine + Hydrogen sulfide <=> L-Cysteine + Acetate (R00897, EC 2.5.1.47). Catalysed by cysteine synthase: cysK (CpPAT10_1699).

## Methionine biosynthesis, aspartate => homoserine => methionine (module M00017, partly present)
1. L-Aspartate => 4-Phospho-L-aspartate. ATP + L-Aspartate <=> ADP + 4-Phospho-L-aspartate (R00480, EC 2.7.2.4). Catalysed by aspartate kinase: lysC (CpPAT10_0172).
2. 4-Phospho-L-aspartate => L-Aspartate 4-semialdehyde. L-Aspartate 4-semialdehyde + Orthophosphate + NADP+ <=> 4-Phospho-L-aspartate + NADPH + H+ (R02291, EC 1.2.1.11). Catalysed by aspartate-semialdehyde dehydrogenase: asd (CpPAT10_0174).
3. L-Aspartate 4-semialdehyde <=> L-Homoserine. L-Homoserine + NAD+ <=> L-Aspartate 4-semialdehyde + NADH + H+ (R01773, EC 1.1.1.3). Catalysed by homoserine dehydrogenase: thrA (CpPAT10_0831). Alternatively: L-Homoserine + NADP+ <=> L-Aspartate 4-semialdehyde + NADPH + H+ (R01775, EC 1.1.1.3). Catalysed by homoserine dehydrogenase: thrA.
4. L-Homoserine <=> O-Succinyl-L-homoserine. Reaction R01777. No gene is listed for this step.
5. O-Succinyl-L-homoserine => L-Cystathionine. Reaction R03260. No gene is listed for this step.
6. From the product of step 3: L-Homoserine => O-Phospho-L-homoserine. ATP + L-Homoserine <=> ADP + O-Phospho-L-homoserine (R01771, EC 2.7.1.39). Catalysed by homoserine kinase: thrB (CpPAT10_0832).
7. O-Phospho-L-homoserine => L-Cystathionine. Reaction R13363. No gene is listed for this step.
8. L-Cystathionine => L-Homocysteine. Reaction R01286. No gene is listed for this step.
9. L-Homocysteine => L-Methionine. 5-Methyltetrahydrofolate + L-Homocysteine <=> Tetrahydrofolate + L-Methionine (R00946, EC 2.1.1.13). Catalysed by 5-methyltetrahydrofolate--homocysteine methyltransferase: metH (CpPAT10_1046).

## Methionine degradation (module M00035, partly present)
1. L-Methionine => S-Adenosyl-L-methionine. Orthophosphate + Diphosphate + S-Adenosyl-L-methionine <=> ATP + L-Methionine + H2O (R00177, EC 2.5.1.6). Catalysed by S-adenosylmethionine synthetase: metK (CpPAT10_1120).
2. S-Adenosyl-L-methionine => S-Adenosyl-L-homocysteine. Reaction R04858. No gene is listed for this step.
3. S-Adenosyl-L-homocysteine => L-Homocysteine. S-Adenosyl-L-homocysteine + H2O <=> Adenosine + L-Homocysteine (R00192, EC 3.13.2.1). Catalysed by adenosylhomocysteinase: ahcY (CpPAT10_0516).
4. L-Serine + L-Homocysteine => L-Cystathionine. L-Serine + L-Homocysteine <=> L-Cystathionine + H2O (R01290, EC 4.2.1.22). Catalysed by cystathionine beta-synthase: cbs (CpPAT10_0620).

## Further reactions
5'-Methylthioadenosine => S-Methyl-5-thio-D-ribose 1-phosphate. 5'-Methylthioadenosine + Orthophosphate <=> Adenine + S-Methyl-5-thio-D-ribose 1-phosphate (R01402, EC 2.4.2.28). Catalysed by purine-nucleoside/S-methyl-5'-thioadenosine phosphorylase / adenosine deaminase: CpPAT10_1386.
2-Oxobutanoate <=> (S)-2-Aminobutanoate. (S)-2-Aminobutanoate + 2-Oxoglutarate <=> 2-Oxobutanoate + L-Glutamate (R10991, EC 2.6.1.42). Catalysed by branched-chain amino acid aminotransferase: ilvE (CpPAT10_1429).
Mercaptopyruvate => 3-Mercaptolactate. 3-Mercaptolactate + NAD+ <=> Mercaptopyruvate + NADH + H+ (R03104, EC 1.1.1.27). Catalysed by L-lactate dehydrogenase: ldh (CpPAT10_0308), ldh (CpPAT10_1999).
Mercaptopyruvate => Pyruvate. Mercaptopyruvate + Thioredoxin <=> Hydrogen sulfide + Pyruvate + Thioredoxin disulfide (R03105, EC 2.8.1.2). Catalysed by thiosulfate/3-mercaptopyruvate sulfurtransferase: cysA (CpPAT10_0482), sseB (CpPAT10_1869).
L-Serine => Dehydroalanine. L-Serine <=> Dehydroalanine + H2O (R00590, EC 4.3.1.17). Catalysed by L-serine dehydratase: sdaA (CpPAT10_0371), sdaB (CpPAT10_1155).
O-Phospho-L-serine <=> 3-Phosphonooxypyruvate. O-Phospho-L-serine + 2-Oxoglutarate <=> 3-Phosphonooxypyruvate + L-Glutamate (R04173, EC 2.6.1.52). Catalysed by phosphoserine aminotransferase: serC (CpPAT10_0605).
3-Phosphonooxypyruvate <=> 3-Phospho-D-glycerate. 3-Phospho-D-glycerate + NAD+ <=> 3-Phosphonooxypyruvate + NADH + H+ (R01513, EC 1.1.1.95). Catalysed by D-3-phosphoglycerate dehydrogenase / 2-oxoglutarate reductase: serA (CpPAT10_0895).
O-Phospho-L-serine => L-Cysteine. O-Phospho-L-serine + Hydrogen sulfide <=> L-Cysteine + Orthophosphate (R07274, EC 2.5.1.47). Catalysed by cysteine synthase: cysK.
(2R)-3-Sulfolactate <=> 3-Sulfopyruvate. (2R)-3-Sulfolactate + NAD+ <=> 3-Sulfopyruvate + NADH + H+ (R07136, EC 1.1.1.37). Catalysed by malate dehydrogenase: mdh (CpPAT10_1596).

## Modules complete in this genome
Cysteine biosynthesis, serine => cysteine (M00021)
